Pathway: Pyrimidine metabolism - Streptococcus pyogenes STAB901 (serotype M44)
KEGG pathway spyo00240
Organism: Streptococcus pyogenes STAB901 (serotype M44) (Prokaryotes > Bacteria > Bacilli > Streptococcus)
The steps and any description are KEGG's general ones. This genome's genes are matched to them by orthology.
Class: Metabolism > Nucleotide metabolism

De novo pyrimidine biosynthesis, glutamine (+ PRPP) => UMP (module M00051, partly present)
1. L-Glutamine => Carbamoyl phosphate. 2 ATP + L-Glutamine + HCO3- + H2O <=> 2 ADP + Orthophosphate + L-Glutamate + Carbamoyl phosphate (R00575, EC 6.3.5.5). Catalysed by carbamoyl-phosphate synthase small subunit: STAB901_03480.
2. Carbamoyl phosphate => N-Carbamoyl-L-aspartate. Carbamoyl phosphate + L-Aspartate <=> Orthophosphate + N-Carbamoyl-L-aspartate (R01397, EC 2.1.3.2). Catalysed by aspartate carbamoyltransferase catalytic subunit: STAB901_03475.
3. N-Carbamoyl-L-aspartate <=> (S)-Dihydroorotate. (S)-Dihydroorotate + H2O <=> N-Carbamoyl-L-aspartate (R01993, EC 3.5.2.3). Catalysed by dihydroorotase: STAB901_03810.
4. (S)-Dihydroorotate <=> Orotate. (S)-Dihydroorotate + Fumarate <=> Orotate + Succinate (R01867, EC 1.3.98.1). Catalysed by dihydroorotate dehydrogenase (fumarate): STAB901_06095.
5. Orotate + 5-Phospho-alpha-D-ribose 1-diphosphate <=> Orotidine 5'-phosphate. Orotidine 5'-phosphate + Diphosphate <=> Orotate + 5-Phospho-alpha-D-ribose 1-diphosphate (R01870, EC 2.4.2.10). Catalysed by orotate phosphoribosyltransferase: STAB901_03785.
6. Orotidine 5'-phosphate => UMP. Orotidine 5'-phosphate <=> UMP + CO2 (R00965, EC 4.1.1.23). Catalysed by orotidine-5'-phosphate decarboxylase: STAB901_03780.

Pyrimidine ribonucleotide biosynthesis, UMP => UDP/UTP,CDP/CTP (module M00052, partly present)
1. UMP <=> UDP. ATP + UMP <=> ADP + UDP (R00158, EC 2.7.4.22). Catalysed by uridylate kinase: pyrH (STAB901_02165).
2. UDP <=> UTP. Reaction R00156. No gene is listed for this step.
3. UTP => CTP. ATP + UTP + Ammonia <=> ADP + Orthophosphate + CTP (R00571, EC 6.3.4.2). Catalysed by CTP synthase: pyrG (STAB901_07805). Alternatively: ATP + UTP + L-Glutamine + H2O <=> ADP + Orthophosphate + CTP + L-Glutamate (R00573, EC 6.3.4.2). Catalysed by CTP synthase: pyrG.
4. CTP <=> CDP. Reaction R00570. No gene is listed for this step.

Pyrimidine deoxyribonucleotide biosynthesis, UDP => dTTP (module M00938, partly present)
1. UDP => dUDP. dUDP + Thioredoxin disulfide + H2O <=> Thioredoxin + UDP (R02018, EC 1.17.4.1). Catalysed by ribonucleoside-diphosphate reductase alpha chain: STAB901_01980, STAB901_05875; ribonucleoside-diphosphate reductase beta chain: STAB901_01970.
2. dUDP <=> dUTP. Reaction R02331. No gene is listed for this step.
3. dUTP => dUMP. dUTP + H2O <=> dUMP + Diphosphate (R02100, EC 3.6.1.23). Catalysed by dUTP diphosphatase: dut (STAB901_01240).
4. dUMP => dTMP. dUMP + 5,10-Methylenetetrahydrofolate <=> Dihydrofolate + dTMP (R02101, EC 2.1.1.45). Catalysed by thymidylate synthase: STAB901_03705.
5. dTMP => dTDP. Reaction R02094. No gene is listed for this step.
6. dTDP <=> dTTP. Reaction R02093. No gene is listed for this step.

Further reactions
  3-Oxopropanoate => 3-Hydroxypropanoate. 3-Hydroxypropanoate + NADP+ <=> 3-Oxopropanoate + NADPH + H+ (R09289, EC 1.1.1.-). Catalysed by 3-hydroxy acid dehydrogenase / malonic semialdehyde reductase: STAB901_04900.
  Uracil => UMP. UMP + Diphosphate <=> Uracil + 5-Phospho-alpha-D-ribose 1-diphosphate (R00966, EC 2.4.2.9). Catalysed by uracil phosphoribosyltransferase: STAB901_01875; pyrimidine operon attenuation protein / uracil phosphoribosyltransferase: STAB901_03465.
  Uridine => UMP. ATP + Uridine <=> ADP + UMP (R00964, EC 2.7.1.48). Catalysed by uridine kinase: STAB901_05840.
  Uridine => UMP. UTP + Uridine <=> UDP + UMP (R00967). Catalysed by uridine kinase: STAB901_05840.
  Uridine => UMP. GTP + Uridine <=> GDP + UMP (R00968, EC 2.7.1.48). Catalysed by uridine kinase: STAB901_05840.
  Uridine => UMP. ITP + Uridine <=> IDP + UMP (R00970). Catalysed by uridine kinase: STAB901_05840.
  Uridine <=> Uracil. Uridine + Orthophosphate <=> Uracil + alpha-D-Ribose 1-phosphate (R01876, EC 2.4.2.3). Catalysed by uridine phosphorylase: STAB901_07705.
  Uridine => UMP. dGTP + Uridine <=> dGDP + UMP (R01880). Catalysed by uridine kinase: STAB901_05840.
  Uridine => UMP. dTTP + Uridine <=> dTDP + UMP (R02097). Catalysed by uridine kinase: STAB901_05840.
  Uridine => UMP. dCTP + Uridine <=> dCDP + UMP (R02327). Catalysed by uridine kinase: STAB901_05840.
  Uridine => UMP. dUTP + Uridine <=> dUDP + UMP (R02332). Catalysed by uridine kinase: STAB901_05840.
  Deoxyuridine => dUMP. ATP + Deoxyuridine <=> ADP + dUMP (R02099, EC 2.7.1.21). Catalysed by thymidine kinase: STAB901_04940.
  Deoxyuridine <=> Uracil. Deoxyuridine + Orthophosphate <=> Uracil + 2-Deoxy-D-ribose 1-phosphate (R02484, EC 2.4.2.3). Catalysed by uridine phosphorylase: STAB901_07705.
  Thymidine => dTMP. ATP + Thymidine <=> ADP + dTMP (R01567, EC 2.7.1.21). Catalysed by thymidine kinase: STAB901_04940.
  UTP => dUTP. UTP + Formate <=> dUTP + CO2 + H2O (R11635, EC 1.1.98.6). Catalysed by ribonucleoside-triphosphate reductase (formate): STAB901_08725.
  Cytidine => CMP. ATP + Cytidine <=> ADP + CMP (R00513, EC 2.7.1.48). Catalysed by uridine kinase: STAB901_05840.
  Cytidine => CMP. UTP + Cytidine <=> UDP + CMP (R00516). Catalysed by uridine kinase: STAB901_05840.
  CMP <=> CDP. ATP + CMP <=> ADP + CDP (R00512, EC 2.7.4.25). Catalysed by CMP/dCMP kinase: STAB901_03360.
  CDP => dCDP. dCDP + Thioredoxin disulfide + H2O <=> Thioredoxin + CDP (R02024, EC 1.17.4.1). Catalysed by ribonucleoside-diphosphate reductase alpha chain: STAB901_01980, STAB901_05875; ribonucleoside-diphosphate reductase beta chain: STAB901_01970.
  dCMP => dUMP. dCMP + H2O <=> dUMP + Ammonia (R01663, EC 3.5.4.12). Catalysed by dCMP deaminase: STAB901_07495.
  dCMP <=> dCDP. ATP + dCMP <=> ADP + dCDP (R01665, EC 2.7.4.25). Catalysed by CMP/dCMP kinase: STAB901_03360.
  Deoxycytidine => Deoxyuridine. Deoxycytidine + H2O <=> Deoxyuridine + Ammonia (R02485, EC 3.5.4.5). Catalysed by cytidine deaminase: STAB901_05305.
  Cytidine => CMP. GTP + Cytidine <=> GDP + CMP (R00517, EC 2.7.1.48). Catalysed by uridine kinase: STAB901_05840.
  Cytidine => CMP. dATP + Cytidine <=> dADP + CMP (R01548). Catalysed by uridine kinase: STAB901_05840.
  Cytidine => Uridine. Cytidine + H2O <=> Uridine + Ammonia (R01878, EC 3.5.4.5). Catalysed by cytidine deaminase: STAB901_05305.
  Cytidine => CMP. dGTP + Cytidine <=> dGDP + CMP (R02091). Catalysed by uridine kinase: STAB901_05840.
  Cytidine => CMP. dCTP + Cytidine <=> dCDP + CMP (R02371). Catalysed by uridine kinase: STAB901_05840.
  Cytidine => CMP. dUTP + Cytidine <=> dUDP + CMP (R02372). Catalysed by uridine kinase: STAB901_05840.
  CTP => dCTP. CTP + Formate <=> dCTP + CO2 + H2O (R11636, EC 1.1.98.6). Catalysed by ribonucleoside-triphosphate reductase (formate): STAB901_08725.
